Pyrimidine synthesis in Escherichia coli FRIK920
Subsystem of AGORA2 Escherichia coli FRIK920, a genome-scale metabolic model of Escherichia coli FRIK920, version 2.01. It holds 23 reactions and 22 genes.

reaction | equation | compartment | EC | gene rule | PMID
Carbamoyl-Phosphate Synthase (Glutamine-Hydrolysing) | 2 ATP + L-glutamine + H2O + Bicarbonate → 2 ADP + Carbamoyl phosphate + L-glutamate + 2 H+ + phosphate | cytosol | 6.3.5.5 | 1005483.3.303_4.peg or 1005483.3.304_1.peg | -
aspartate carbamoyltransferase | L-aspartate + Carbamoyl phosphate → N-Carbamoyl-L-aspartate + H+ + phosphate | cytosol | 2.1.3.2 | 1005483.3.5744_5.peg | -
Dihydroorotase | (S)-dihydroorotate + H2O ⇌ N-Carbamoyl-L-aspartate + H+ | cytosol | 3.5.2.3 | 1005483.3.1805_6.peg | -
CTP Synthase (Glutamine) | ATP + L-glutamine + H2O + UTP → ADP + CTP + L-glutamate + 2 H+ + phosphate | cytosol | 6.3.4.2 | 1005483.3.4163_19.peg | -
dihydoorotic acid dehydrogenase (quinone8) | (S)-dihydroorotate + Ubiquinone-8 → Orotate + Ubiquinol-8 | cytosol | 1.3.5.2 | 1005483.3.1380_12.peg | -
Orotidine-5-phosphate pyrophosphate phosphoribosyltransferase | Orotate + 5-Phospho-alpha-D-ribose 1-diphosphate → Orotidine 5-phosphate + Diphosphate | cytosol | 2.4.2.10 | 1005483.3.5089_13.peg | -
Orotidine-5-Phosphate Decarboxylase | H+ + Orotidine 5-phosphate → CO2 + UMP | cytosol | 4.1.1.23 | 1005483.3.2233_14.peg | -
dihydroorotic acid (menaquinone-8) | (S)-dihydroorotate + Menaquinone 8 → Menaquinol 8 + Orotate | cytosol | 1.3.5.2 | 1005483.3.1380_12.peg | -
Uridine Kinase (ATP:Uridine) | ATP + Uridine → ADP + H+ + UMP | cytosol | 2.7.1.213, 2.7.1.48 | ECFRIK920_RS15765 or WP_001295424.1 or (ECFRIK920_RS20990 or WP_000808390.1) | -
cytidine kinase (dCTP:Cytidine) | Cytidine + dCTP → CMP + dCDP + H+ | cytosol | 2.7.1.48 | ECFRIK920_RS15765 or (WP_000808390.1 or ECFRIK920_RS20990) | -
cytidine kinase (dUTP:Cytidine) | Cytidine + dUTP → CMP + dUDP + H+ | cytosol | 2.7.1.48 | ECFRIK920_RS15765 or (ECFRIK920_RS20990 or WP_000808390.1) | -
cytidine kinase (dATP:Cytidine) | Cytidine + dATP → CMP + dADP + H+ | cytosol | 2.7.1.48 | ECFRIK920_RS15765 or (ECFRIK920_RS20990 or WP_000808390.1) | -
cytidine kinase (dGTP:Cytidine) | Cytidine + dGTP → CMP + dGDP + H+ | cytosol | 2.7.1.48 | ECFRIK920_RS15765 or (WP_000808390.1 or ECFRIK920_RS20990) | -
cytidine kinase (dTTP:Cytidine) | Cytidine + dTTP → CMP + dTDP + H+ | cytosol | 2.7.1.48 | ECFRIK920_RS15765 or (ECFRIK920_RS20990 or WP_000808390.1) | -
uridine kinase (GTP:Uridine) | GTP + Uridine → GDP + H+ + UMP | cytosol | 2.7.1.48 | ECFRIK920_RS15765 or WP_001295424.1 or (WP_000808390.1 or ECFRIK920_RS20990) | -
uridine kinase (ITP:Uridine) | ITP(3-) + Uridine → H+ + IDP(3-) + UMP | cytosol | 2.7.1.48 | ECFRIK920_RS15765 or WP_001295424.1 or (ECFRIK920_RS20990 or WP_000808390.1) | -
uridine kinase (UTP:Uridine) | Uridine + UTP → H+ + UDP + UMP | cytosol | 2.7.1.48 | ECFRIK920_RS15765 or (ECFRIK920_RS20990 or WP_000808390.1) | -
uridine kinase (dCTP:Uridine) | dCTP + Uridine → dCDP + H+ + UMP | cytosol | 2.7.1.48 | ECFRIK920_RS15765 or (WP_000808390.1 or ECFRIK920_RS20990) | -
uridine kinase (dUTP:Uridine) | dUTP + Uridine → dUDP + H+ + UMP | cytosol | 2.7.1.48 | ECFRIK920_RS15765 or (WP_000808390.1 or ECFRIK920_RS20990) | -
uridine kinase (dATP:Uridine) | dATP + Uridine → dADP + H+ + UMP | cytosol | 2.7.1.48 | ECFRIK920_RS15765 or (ECFRIK920_RS20990 or WP_000808390.1) | -
uridine kinase (dGTP:Uridine) | dGTP + Uridine → dGDP + H+ + UMP | cytosol | 2.7.1.48 | ECFRIK920_RS15765 or (ECFRIK920_RS20990 or WP_000808390.1) | -
uridine kinase (dTTP:Uridine) | dTTP + Uridine → dTDP + H+ + UMP | cytosol | 2.7.1.48 | ECFRIK920_RS15765 or (ECFRIK920_RS20990 or WP_000808390.1) | -
yUMP synthetase | alpha-D-Ribose 5-phosphate + uracil ⇌ H2O + Pseudouridine 5-phosphate | cytosol | 4.2.1.70 | (ECFRIK920_RS17715 and ECFRIK920_RS22920) or (ECFRIK920_RS17060 and ECFRIK920_RS01775 and (ECFRIK920_RS09085 or WP_000846342.1) and ECFRIK920_RS09655 and (ECFRIK920_RS19925 or WP_000079092.1) and ECFRIK920_RS11040) | -